Genome-scale model of Yarrowia lipolytica W29 (yhong075-sketch/iyali26_gem): Lysine biosynthesis
Organism: Yarrowia lipolytica
9 reactions and 12 genes.

1. 2-aminoadipate transaminase, EC 2.6.1.39, 2.6.1.57
   2-oxoadipic acid + L-glutamate + 2 H+_p+1 <=> 2-oxoglutarate + L-2-aminoadipate  (cytoplasm)
   Genes: COBRAProtein18 [YALI1E10210g] or YALI1_E24922g [YALI1E24922g] or YALI1_E34072g [YALI1E34072g]

2. saccharopine dehydrogenase (NAD, L-lysine forming), EC 1.5.1.7
   H2O + NAD + L-saccharopine + H+_p+1 <=> 2-oxoglutarate + NADH + L-lysine  (cytoplasm)
   Genes: COBRAProtein615 [YALI1B20289g]

3. L-aminoadipate-semialdehyde dehydrogenase (NADPH), EC 1.2.1.31
   H+_p+1 + NADPH + L-2-aminoadipate <=> H2O + NADP(+)_C21H28N7O17P3 + L-allysine  (cytoplasm)
   Genes: COBRAProtein463 [YALI1E07676g] and COBRAProtein464 [YALI1E11510g]

4. saccharopine dehydrogenase (NADP, L-glutamate forming), EC 1.5.1.10
   H+_p+1 + NADPH + L-glutamate + L-allysine <=> H2O + NADP(+)_C21H28N7O17P3 + L-saccharopine  (cytoplasm)
   Genes: YALI1_D29481g [YALI1D29481g]

5. homocitrate synthase, EC 2.3.3.14
   acetyl-CoA + 2-oxoglutarate + H2O => coenzyme A + homocitrate  (nucleus)
   Genes: COBRAProtein421 [YALI1F38776g]

6. homocitrate synthase, EC 2.3.3.14
   H2O + acetyl-CoA + 2-oxoglutarate => coenzyme A + homocitrate  (mitochondria)
   Genes: COBRAProtein421 [YALI1F38776g]

7. 2-methylcitrate dehydratase, EC 4.2.1.114, 4.2.1.36
   homocitrate <=> H2O + but-1-ene-1,2,4-tricarboxylic acid + 3 H+_p+1  (mitochondria)
   Genes: YALI1_D11984g [YALI1D11984g] or YALI1_E17935g [YALI1E17935g]

8. homoacontinate hydratase, EC 4.2.1.36
   H2O + but-1-ene-1,2,4-tricarboxylic acid + 3 H+_p+1 <=> homoisocitrate  (mitochondria)
   Genes: COBRAProtein33 [YALI1E03387g]

9. homoisocitrate dehydrogenase, EC 1.1.1.87
   NAD + homoisocitrate => 2 H+_p+1 + NADH + carbon dioxide + 2-oxoadipic acid  (mitochondria)
   Genes: YALI1_D13238g [YALI1D13238g]

Genes: COBRAProtein18, YALI1_E24922g, YALI1_E34072g, YALI1_D11984g, YALI1_E17935g, COBRAProtein33, COBRAProtein421, YALI1_D13238g, COBRAProtein615, YALI1_D29481g, COBRAProtein463, COBRAProtein464